# Galactose metabolism - Mycobacterium sp. MOTT36Y
KEGG pathway mmm00052
Organism: Mycobacterium sp. MOTT36Y (Prokaryotes > Bacteria > Actinomycetota > Mycobacterium)
Projected from a reference pathway through KEGG orthologs, so not all of it need apply to this organism.
Class: Metabolism > Carbohydrate metabolism

Galactose degradation, Leloir pathway, galactose => alpha-D-glucose-1P (module M00632, complete in this genome)
(1) D-Galactose <=> alpha-D-Galactose (R10619, EC 5.1.3.3). Catalysed by aldose 1-epimerase: W7S_23625.
(2) alpha-D-Galactose => alpha-D-Galactose 1-phosphate. ATP + alpha-D-Galactose <=> ADP + alpha-D-Galactose 1-phosphate (R01092, EC 2.7.1.6). Catalysed by galactokinase: W7S_22390.
(3) alpha-D-Galactose 1-phosphate + UDP-glucose <=> UDP-alpha-D-galactose + D-Glucose 1-phosphate. UDP-glucose + alpha-D-Galactose 1-phosphate <=> D-Glucose 1-phosphate + UDP-alpha-D-galactose (R00955, EC 2.7.7.12). Catalysed by UDPglucose--hexose-1-phosphate uridylyltransferase: W7S_22395.
(4) UDP-alpha-D-galactose <=> UDP-glucose. UDP-glucose <=> UDP-alpha-D-galactose (R00291, EC 5.1.3.2). Catalysed by UDP-glucose 4-epimerase: W7S_02120, W7S_17960, W7S_18530, W7S_22845.

Further reactions
  UDP-alpha-D-galactose <=> UDP-alpha-D-galactofuranose (R00505, EC 5.4.99.9). Catalysed by UDP-galactopyranose mutase: W7S_01050.
  D-Tagatose 6-phosphate <=> D-Tagatose 1,6-bisphosphate. D-Tagatose 6-phosphate + ATP <=> D-Tagatose 1,6-bisphosphate + ADP (R03236, EC 2.7.1.11). Catalysed by ATP-dependent phosphofructokinase / diphosphate-dependent phosphofructokinase: W7S_18395.
  alpha-D-Glucose <=> alpha-D-Glucose 6-phosphate. ATP + alpha-D-Glucose <=> ADP + alpha-D-Glucose 6-phosphate (R01786, EC 2.7.1.2). Catalysed by glucokinase: W7S_22185.
  Sucrose => D-Glucose + D-Fructose. Sucrose + H2O <=> D-Fructose + D-Glucose (R00801, EC 3.2.1.20). Catalysed by alpha-glucosidase: W7S_07475.
  D-Glucose 1-phosphate <=> UDP-glucose. UTP + D-Glucose 1-phosphate <=> Diphosphate + UDP-glucose (R00289, EC 2.7.7.9). Catalysed by UTP--glucose-1-phosphate uridylyltransferase: W7S_04805.
  D-Glucose 1-phosphate <=> alpha-D-Glucose 6-phosphate (R00959, EC 5.4.2.2). Catalysed by phosphoglucomutase: W7S_19050.

Modules complete in this genome
  Galactose degradation, Leloir pathway, galactose => alpha-D-glucose-1P (M00632)
  UDP-Gal biosynthesis, Gal => UDP-Gal (M00554)
  UDP-Galf biosynthesis, UDP-Glc => UDP-Galf (M01004)
